incomplete reductive TCA cycle in Maribacter algarum (ex Zhang et al. 2020)
Subsystem of Maribacter_algarum (AuReMe/HoloInteract), a genome-scale metabolic model of Maribacter algarum (ex Zhang et al. 2020). It holds 4 reactions and 6 genes.

1. class II fumarate hydratase
   (S)-malate <=> fumarate + H2O  (cytosol)
   Genes: FEE95_RS10960

2. fumarate reductase/succinate dehydrogenase flavoprotein subunit
   a menaquinol + fumarate <=> a menaquinone + succinate  (cytosol)
   Genes: (FEE95_RS05415) or (FEE95_RS05420)

3. succinate--CoA ligase subunit alpha
   succinate + CoA + ATP <=> succinyl-CoA + ADP + phosphate  (cytosol)
   Genes: (FEE95_RS19475) or (FEE95_RS13200)

4. malate dehydrogenase
   (S)-malate + NAD+ <=> oxaloacetate + NADH + H+  (cytosol)
   Genes: FEE95_RS00600